Terpenoid backbone biosynthesis in Saccharomyces cerevisiae S288C
Subsystem of Model Exported from COBRA Toolbox (hongzhonglu/yeast_GEM_multi_omics_analysis), a genome-scale metabolic model of Saccharomyces cerevisiae S288C. It holds 25 reactions and 12 genes.

1. cis-prenyltransferase step 01
   farnesyl diphosphate + isopentenyl diphosphate -> diphosphate + geranylgeranyl diphosphate  (cytoplasm)
   Genes: RER2 or SRT1

2. cis-prenyltransferase step 03
   isopentenyl diphosphate + pentaprenyl diphosphate -> diphosphate + hexaprenyl diphosphate  (cytoplasm)
   Genes: RER2 or SRT1

3. cis-prenyltransferase step 04
   hexaprenyl diphosphate + isopentenyl diphosphate -> diphosphate + heptaprenyl diphosphate  (cytoplasm)
   Genes: RER2 or SRT1

4. cis-prenyltransferase step 05
   heptaprenyl diphosphate + isopentenyl diphosphate -> diphosphate + octaprenyl diphosphate  (cytoplasm)
   Genes: RER2 or SRT1

5. cis-prenyltransferase step 06
   isopentenyl diphosphate + octaprenyl diphosphate -> diphosphate + nonaprenyl diphosphate  (cytoplasm)
   Genes: RER2 or SRT1

6. cis-prenyltransferase step 07
   isopentenyl diphosphate + nonaprenyl diphosphate -> decaprenyl diphosphate + diphosphate  (cytoplasm)
   Genes: RER2 or SRT1

7. cis-prenyltransferase step 08
   decaprenyl diphosphate + isopentenyl diphosphate -> diphosphate + undecaprenyl diphosphate  (cytoplasm)
   Genes: RER2 or SRT1

8. cis-prenyltransferase step 09
   isopentenyl diphosphate + undecaprenyl diphosphate -> diphosphate + dodecaprenyl diphosphate  (cytoplasm)
   Genes: RER2 or SRT1

9. cis-prenyltransferase step 10
   dodecaprenyl diphosphate + isopentenyl diphosphate -> diphosphate + tridecaprenyl diphosphate  (cytoplasm)
   Genes: RER2 or SRT1

10. cis-prenyltransferase step 11
   isopentenyl diphosphate + tridecaprenyl diphosphate -> diphosphate + tetradecaprenyl diphosphate  (cytoplasm)
   Genes: RER2 or SRT1

11. cis-prenyltransferase step 12
   isopentenyl diphosphate + tetradecaprenyl diphosphate -> diphosphate + pentadecaprenyl diphosphate  (cytoplasm)
   Genes: RER2 or SRT1

12. cis-prenyltransferase step 13
   isopentenyl diphosphate + pentadecaprenyl diphosphate -> diphosphate + hexadecaprenyl diphosphate  (cytoplasm)
   Genes: RER2 or SRT1

13. hydroxymethylglutaryl CoA reductase
   3-hydroxy-3-methylglutaryl-CoA + 2 H+ + 2 NADPH -> (R)-mevalonate + coenzyme A + 2 NADP(+)  (cytoplasm)
   Genes: HMG2 or HMG1
   Note: alternative MetaNetX ID MNXR100659 (PR #220)

14. mevalonate kinase (atp)
   (R)-mevalonate + ATP -> (R)-5-phosphomevalonic acid + ADP + H+  (cytoplasm)
   Genes: ERG12

15. phosphomevalonate kinase
   (R)-5-phosphomevalonic acid + ATP -> (R)-5-diphosphomevalonic acid + ADP  (cytoplasm)
   Genes: ERG8

16. mevalonate pyrophoshate decarboxylase
   (R)-5-diphosphomevalonic acid + ATP -> ADP + carbon dioxide + isopentenyl diphosphate + phosphate  (cytoplasm)
   Genes: MVD1

17. dimethylallyltranstransferase
   isopentenyl diphosphate + prenyl diphosphate(3-) -> diphosphate + geranyl diphosphate  (cytoplasm)
   Genes: ERG20

18. geranyltranstransferase
   geranyl diphosphate + isopentenyl diphosphate -> farnesyl diphosphate + diphosphate  (cytoplasm)
   Genes: ERG20

19. isopentenyl-diphosphate D-isomerase
   isopentenyl diphosphate <-> prenyl diphosphate(3-)  (cytoplasm)
   Genes: IDI1

20. mevalonate kinase (ctp)
   (R)-mevalonate + CTP -> (R)-5-phosphomevalonic acid + CDP + H+  (cytoplasm)
   Genes: ERG12

21. mevalonate kinase (gtp)
   (R)-mevalonate + GTP -> (R)-5-phosphomevalonic acid + GDP + H+  (cytoplasm)
   Genes: ERG12

22. mevalonate kinase (UTP)
   (R)-mevalonate + UTP -> (R)-5-phosphomevalonic acid + H+ + UDP  (cytoplasm)
   Genes: ERG12

23. hydroxymethylglutaryl CoA synthase
   acetoacetyl-CoA + acetyl-CoA + H2O -> 3-hydroxy-3-methylglutaryl-CoA + coenzyme A + H+  (cytoplasm)
   Genes: ERG13

24. trans-pentaprenyltranstransferase
   isopentenyl diphosphate + pentaprenyl diphosphate -> diphosphate + hexaprenyl diphosphate  (cytoplasm)
   Genes: COQ1

25. S-Adenosyl-L-methionine:protein-C-terminal-S-farnesyl-L-cysteine O-methyltransferase
   S-adenosyl-L-methionine + Protein C-terminal S-farnesyl-L-cysteine <-> S-adenosyl-L-homocysteine + Protein C-terminal S-farnesyl-L-cysteine methyl ester  (cytoplasm)
   Genes: STE14
   Note: added after new annotation (PR #142)